Methylglyoxal Metabolism in an organism or community that the file does not name
Subsystem of GCF_964246075.1 (pascalaldo/bigg_models_data), a genome-scale metabolic model of an organism or community that the file does not name. It holds 3 reactions and 4 genes.
The model file names no subsystems; reactions are grouped by the subsystem or pathway that their identifiers have in BiGG, VMH, KEGG or MetaCyc, so a group may be only a fragment of its pathway.

1. Hydroxyacylglutathione hydrolase (GLYOX), EC 3.1.2.6
   H2O + (R)-S-Lactoylglutathione → Reduced glutathione + H+ + D-Lactate  (cytosol)
   Genes: CLOINNGCF_964246075_19350
   Rhea 25245, 25246; KEGG R01736; MetaNetX MNXR100353

2. Methylglyoxal synthase (MGSA), EC 4.2.3.3
   Dihydroxyacetone phosphate → Methylglyoxal + Phosphate  (cytosol)
   Genes: none (spontaneous)
   Rhea 17937, 17938; KEGG R01016; MetaNetX MNXR101551

3. Aldose reductase (methylglyoxal) (ALR2), EC 1.1.1.-
   H+ + Methylglyoxal + NADPH → Acetol cytosol + NADP+  (cytosol)
   Genes: CLOINNGCF_964246075_08195 or CLOINNGCF_964246075_19830 or CLOINNGCF_964246075_20250
   Rhea 27986, 27987; KEGG R02528; MetaNetX MNXR95788

Genes: CLOINNGCF_964246075_08195, CLOINNGCF_964246075_19830, CLOINNGCF_964246075_20250, CLOINNGCF_964246075_19350